Transport in Kurthia senegalensis type strain JC8E
Subsystem of EMBL GEMs Kurthia senegalensis type strain JC8E, a genome-scale metabolic model of Kurthia senegalensis type strain JC8E. It holds 81 reactions and 91 genes.
The model file names no subsystems; reactions are grouped by the subsystem or pathway that their identifiers have in BiGG, VMH, KEGG or MetaCyc, so a group may be only a fragment of its pathway.

1. 2 Phosphoglycolate transport inout via proton symport
   H+ [extracellular space] + 2-Phosphoglycolate [extracellular space] <-> 2-Phosphoglycolate [cytosol] + H+ [cytosol]

2. 5 Methylthio D ribose transport inout via proton symport
   5-Methylthio-D-ribose [extracellular space] + H+ [extracellular space] <-> 5-Methylthio-D-ribose [cytosol] + H+ [cytosol]

3. L arabinitol transport via passive diffusion
   L Arabinitol [extracellular space] <-> L Arabinitol [cytosol]

4. Acetoin transport via ABC system
   ATP [cytosol] + H2O [cytosol] + R Acetoin [extracellular space] -> ADP [cytosol] + H+ [cytosol] + Phosphate [cytosol] + R Acetoin [cytosol]

5. Adenosine transport in via proton symport
   Adenosine [extracellular space] + H+ [extracellular space] -> Adenosine [cytosol] + H+ [cytosol]
   Genes: WP_010304884.1

6. L-alanine transport via ABC system
   ATP [cytosol] + H2O [cytosol] + L-Alanine [extracellular space] -> ADP [cytosol] + L-Alanine [cytosol] + H+ [cytosol] + Phosphate [cytosol]
   Genes: WP_010308119.1 and WP_010308124.1 and WP_010308130.1 and WP_010308133.1 and WP_026022612.1

7. L-arabinose transport via proton symport
   L-Arabinose [extracellular space] + H+ [extracellular space] <-> L-Arabinose [cytosol] + H+ [cytosol]

8. L asparagine reversible transport via proton symport
   L-Asparagine [extracellular space] + H+ [extracellular space] <-> L-Asparagine [cytosol] + H+ [cytosol]

9. L aspartate reversible transport via proton symport
   L-Aspartate [extracellular space] + H+ [extracellular space] <-> L-Aspartate [cytosol] + H+ [cytosol]
   Genes: WP_010308139.1

10. Butanesulfonate transport via ABC system
   ATP [cytosol] + H2O [cytosol] + Butanesulfonate [extracellular space] -> ADP [cytosol] + H+ [cytosol] + Phosphate [cytosol] + Butanesulfonate [cytosol]

11. Cadmium transport out via ABC system, EC 3.6.3.46
   ATP [cytosol] + Cadmium [cytosol] + H2O [cytosol] -> ADP [cytosol] + H+ [cytosol] + Phosphate [cytosol] + Cadmium [extracellular space]
   Genes: WP_010308443.1

12. Cadminum transport out via antiport
   Cadmium [cytosol] + H+ [extracellular space] + Potassium [extracellular space] -> H+ [cytosol] + Potassium [cytosol] + Cadmium [extracellular space]
   Genes: WP_010300234.1

13. Choline transport via ABC system
   ATP [cytosol] + H2O [cytosol] + Choline [extracellular space] -> ADP [cytosol] + Choline [cytosol] + H+ [cytosol] + Phosphate [cytosol]
   Genes: WP_010305756.1 and WP_010305760.1 and WP_010305765.1 and WP_010305768.1

14. Citrulline reversible transport via proton symport
   H+ [extracellular space] + L-Citrulline [extracellular space] <-> L-Citrulline [cytosol] + H+ [cytosol]

15. Citrate transport in via Ni complex
   Citrate [extracellular space] + H+ [extracellular space] + Nickel [extracellular space] -> Citrate [cytosol] + H+ [cytosol] + Nickel [cytosol]

16. L-carnitine transport via ABC system
   ATP [cytosol] + H2O [cytosol] + L-Carnitine [extracellular space] -> ADP [cytosol] + L-Carnitine [cytosol] + H+ [cytosol] + Phosphate [cytosol]
   Genes: WP_010305756.1 and WP_010305760.1 and WP_010305765.1 and WP_010305768.1

17. Chromate transport out via proton antiport
   H+ [extracellular space] + Chromate [cytosol] -> H+ [cytosol] + Chromate [extracellular space]
   Genes: WP_010300673.1

18. Cytosine transport in via proton symport
   Cytosine [extracellular space] + H+ [extracellular space] -> Cytosine [cytosol] + H+ [cytosol]
   Genes: WP_010305238.1

19. Copper export via ATPase, EC 3.6.3.4
   ATP [cytosol] + Cu2+ [cytosol] + H2O [cytosol] -> ADP [cytosol] + H+ [cytosol] + Phosphate [cytosol] + Cu2+ [extracellular space]
   Genes: WP_010304345.1 or WP_010306146.1

20. Cytidine transport in via proton symport
   Cytidine [extracellular space] + H+ [extracellular space] -> Cytidine [cytosol] + H+ [cytosol]
   Genes: WP_010304884.1

21. Diacetyl transport out via proton antiport
   H+ [extracellular space] + Diacetyl [cytosol] -> H+ [cytosol] + Diacetyl [extracellular space]

22. D-alanine transport via proton symport
   D-Alanine [extracellular space] + H+ [extracellular space] <-> D-Alanine [cytosol] + H+ [cytosol]
   Genes: WP_010303882.1 or WP_010304775.1

23. Dipeptide transport via ABC system  cgly
   ATP [cytosol] + H2O [cytosol] + Cys-Gly [extracellular space] -> ADP [cytosol] + Cys-Gly [cytosol] + H+ [cytosol] + Phosphate [cytosol]
   Genes: WP_010307051.1 and WP_010307053.1 and WP_010307056.1 and WP_010307059.1

24. Iron (II) transport via ABC system
   ATP [cytosol] + H2O [cytosol] + Fe2+ [extracellular space] -> ADP [cytosol] + Fe2+ [cytosol] + H+ [cytosol] + Phosphate [cytosol]
   Genes: WP_010303565.1 or WP_010308291.1

25. Iron (III) transport via ABC system, EC 3.6.3.30
   ATP [cytosol] + H2O [cytosol] + Fe3+ [extracellular space] -> ADP [cytosol] + Fe3+ [cytosol] + H+ [cytosol] + Phosphate [cytosol]
   Genes: WP_010304259.1 and WP_010304947.1 and WP_010304951.1

26. Ferric iron uptake, plasma membrane
   Fe3+ [extracellular space] -> Fe3+ [cytosol]
   Genes: WP_010307411.1 and WP_010307414.1 and WP_010307418.1

27. Iron  III  dicitrate transport via ABC system
   ATP [cytosol] + H2O [cytosol] + 2 Citrate [extracellular space] + Fe3+ [extracellular space] -> ADP [cytosol] + 2 Citrate [cytosol] + Fe3+ [cytosol] + H+ [cytosol] + Phosphate [cytosol]
   Genes: WP_010306154.1 and WP_010306155.1 and WP_083844891.1

28. Formate transport in via proton symport
   Formate [extracellular space] + H+ [extracellular space] -> Formate [cytosol] + H+ [cytosol]
   Genes: WP_010305109.1

29. D-fructose transport via PEP:Pyr PTS
   Phosphoenolpyruvate [cytosol] + D-Fructose [extracellular space] -> D-Fructose 1-phosphate [cytosol] + Pyruvate [cytosol]
   Genes: WP_010303901.1 or (WP_010303901.1 and WP_010303908.1 and WP_010306211.1)

30. Fumarate reversible transport via symport
   Fumarate [extracellular space] + H+ [extracellular space] <-> Fumarate [cytosol] + H+ [cytosol]
   Genes: WP_010300403.1

31. D galactose transport in via proton symport
   D-Galactose [extracellular space] + H+ [extracellular space] -> D-Galactose [cytosol] + H+ [cytosol]

32. Galactitol transport via PEP:Pyr PTS
   Phosphoenolpyruvate [cytosol] + Galactitol [extracellular space] -> Galactitol 1-phosphate [cytosol] + Pyruvate [cytosol]

33. D gluconate transport via proton symport
   H+ [extracellular space] + D Gluconate [extracellular space] -> H+ [cytosol] + D Gluconate [cytosol]

34. D-glucuronate transport via proton symport, reversible
   D-Glucuronate [extracellular space] + H+ [extracellular space] <-> D-Glucuronate [cytosol] + H+ [cytosol]

35. L-glutamine transport via ABC system, EC 3.6.3.21
   ATP [cytosol] + H2O [cytosol] + L-Glutamine [extracellular space] -> ADP [cytosol] + L-Glutamine [cytosol] + H+ [cytosol] + Phosphate [cytosol]
   Genes: (WP_010302367.1 and WP_010302368.1 and WP_010304974.1) or (WP_010303799.1 and WP_010303800.1 and WP_010303802.1 and WP_010303804.1)

36. L-glutamate transport via ABC system, EC 3.6.3.21
   ATP [cytosol] + H2O [cytosol] + L-Glutamate [extracellular space] -> ADP [cytosol] + L-Glutamate [cytosol] + H+ [cytosol] + Phosphate [cytosol]
   Genes: WP_010306318.1 and WP_010306321.1

37. L glutamate transport via proton symport  reversible
   L-Glutamate [extracellular space] + H+ [extracellular space] <-> L-Glutamate [cytosol] + H+ [cytosol]
   Genes: WP_010308139.1

38. Na+/glutamate symport
   L-Glutamate [extracellular space] + Sodium [extracellular space] -> L-Glutamate [cytosol] + Sodium [cytosol]
   Genes: WP_010307299.1 or WP_010308139.1

39. Glycine betaine transport via ABC system
   ATP [cytosol] + H2O [cytosol] + Glycine betaine [extracellular space] -> ADP [cytosol] + Glycine betaine [cytosol] + H+ [cytosol] + Phosphate [cytosol]
   Genes: WP_010305756.1 and WP_010305760.1 and WP_010305765.1 and WP_010305768.1

40. Hexadecanoate transport via proton symport
   H+ [periplasm] + Hexadecanoate (n-C16:0) [periplasm] -> H+ [cytosol] + Hexadecanoate (n-C16:0) [cytosol]
   Genes: WP_010307461.1

41. Indoleacetaldehyde transport  extracellular
   Indole 3 acetaldehyde [cytosol] <-> Indole 3 acetaldehyde [extracellular space]

42. L-isoleucine transport via ABC system
   ATP [cytosol] + H2O [cytosol] + L-Isoleucine [extracellular space] -> ADP [cytosol] + H+ [cytosol] + L-Isoleucine [cytosol] + Phosphate [cytosol]
   Genes: WP_010308119.1 and WP_010308124.1 and WP_010308130.1 and WP_010308133.1 and WP_026022612.1

43. L isoleucine reversible transport via proton symport
   H+ [extracellular space] + L-Isoleucine [extracellular space] <-> H+ [cytosol] + L-Isoleucine [cytosol]
   Genes: WP_010302203.1 or WP_010304389.1

44. Inositol transport in via proton symport
   H+ [extracellular space] + Myo-Inositol [extracellular space] <-> H+ [cytosol] + Myo-Inositol [cytosol]

45. L-leucine transport via ABC system
   ATP [cytosol] + H2O [cytosol] + L-Leucine [extracellular space] -> ADP [cytosol] + H+ [cytosol] + L-Leucine [cytosol] + Phosphate [cytosol]
   Genes: WP_010308119.1 and WP_010308124.1 and WP_010308130.1 and WP_010308133.1 and WP_026022612.1

46. L leucine reversible transport via proton symport
   H+ [extracellular space] + L-Leucine [extracellular space] <-> H+ [cytosol] + L-Leucine [cytosol]
   Genes: WP_010302203.1 or WP_010304389.1

47. L lysine transport out via proton antiport reversible
   L-Lysine [cytosol] + H+ [extracellular space] -> H+ [cytosol] + L-Lysine [extracellular space]
   Genes: WP_010304411.1

48. Malate HNa lactate antiporter
   L-Lactate [cytosol] + Sodium [cytosol] + 2 H+ [extracellular space] + L-Malate [extracellular space] -> 2 H+ [cytosol] + L-Malate [cytosol] + L-Lactate [extracellular space] + Sodium [extracellular space]
   Genes: WP_010304899.1

49. L malate reversible transport via proton symport
   H+ [extracellular space] + L-Malate [extracellular space] <-> H+ [cytosol] + L-Malate [cytosol]
   Genes: WP_010300403.1

50. L-methionine transport via ABC system
   ATP [cytosol] + H2O [cytosol] + L-Methionine [extracellular space] -> ADP [cytosol] + H+ [cytosol] + L-Methionine [cytosol] + Phosphate [cytosol]
   Genes: (WP_010302671.1 and WP_010302675.1 and WP_010307760.1) or (WP_010306671.1 and WP_010306675.1 and WP_010306678.1)

51. L methionine S oxide transport via ABC system
   ATP [cytosol] + H2O [cytosol] + L Methionine S oxide [extracellular space] -> ADP [cytosol] + H+ [cytosol] + Phosphate [cytosol] + L Methionine S oxide [cytosol]
   Genes: WP_010306671.1 and WP_010306675.1 and WP_010306678.1

52. L methionine R oxide transport via ABC system
   ATP [cytosol] + H2O [cytosol] + L methionine R oxide [extracellular space] -> ADP [cytosol] + H+ [cytosol] + Phosphate [cytosol] + L methionine R oxide [cytosol]
   Genes: WP_010306671.1 and WP_010306675.1 and WP_010306678.1

53. Magnesium transport in/out via permease (no H+)
   Magnesium [extracellular space] -> Magnesium [cytosol]
   Genes: WP_010302008.1 or WP_010308097.1

54. Manganese transport via ABC system, EC 3.6.3.35
   ATP [cytosol] + H2O [cytosol] + Mn2+ [extracellular space] -> ADP [cytosol] + H+ [cytosol] + Mn2+ [cytosol] + Phosphate [cytosol]
   Genes: WP_010303923.1 or (WP_010303302.1 and WP_010303306.1)

55. Manganese transport in via proton symport
   H+ [extracellular space] + Mn2+ [extracellular space] -> H+ [cytosol] + Mn2+ [cytosol]
   Genes: WP_010302862.1

56. Molybdate transport via ABC system, EC 3.6.3.29
   ATP [cytosol] + H2O [cytosol] + Molybdate [extracellular space] -> ADP [cytosol] + H+ [cytosol] + Molybdate [cytosol] + Phosphate [cytosol]
   Genes: WP_010305147.1 and WP_010305151.1 and WP_010305153.1

57. Ammonia ireversible transport (periplasm)
   H+ [periplasm] + Ammonium [periplasm] -> H+ [cytosol] + Ammonium [cytosol]
   Genes: WP_010300291.1

58. Nitrite transport in via proton symport, reversible
   H+ [extracellular space] + Nitrite [extracellular space] <-> H+ [cytosol] + Nitrite [cytosol]

59. Octadecanoate transport via proton symport
   H+ [periplasm] + Octadecanoate (n-C18:0) [periplasm] -> H+ [cytosol] + Octadecanoate (n-C18:0) [cytosol]

60. Octadecenoate transport via proton symport
   H+ [periplasm] + Octadecenoate (n-C18:1) [periplasm] -> H+ [cytosol] + Octadecenoate (n-C18:1) [cytosol]

61. Phosphate transport via ABC system, EC 3.6.3.27
   ATP [cytosol] + H2O [cytosol] + Phosphate [extracellular space] -> ADP [cytosol] + H+ [cytosol] + 2 Phosphate [cytosol]
   Genes: WP_010303266.1 and WP_010303270.1 and WP_010303274.1 and WP_010303277.1

62. Phosphate transport in/out via three Na+ symporter
   3 Sodium [extracellular space] + Phosphate [extracellular space] -> 3 Sodium [cytosol] + Phosphate [cytosol]
   Genes: WP_010303290.1

63. L-proline transport via ABC system
   ATP [cytosol] + H2O [cytosol] + L-Proline [extracellular space] -> ADP [cytosol] + H+ [cytosol] + Phosphate [cytosol] + L-Proline [cytosol]
   Genes: WP_010305756.1 and WP_010305760.1 and WP_010305765.1 and WP_010305768.1

64. Riboflavin transport in via proton symport
   H+ [extracellular space] + Riboflavin [extracellular space] -> H+ [cytosol] + Riboflavin [cytosol]
   Genes: WP_010301188.1

65. Spermidine transport via ABC system, EC 3.6.3.31
   ATP [cytosol] + H2O [cytosol] + Spermidine [extracellular space] -> ADP [cytosol] + H+ [cytosol] + Phosphate [cytosol] + Spermidine [cytosol]
   Genes: WP_010301894.1 and WP_010301895.1 and WP_010301898.1 and WP_010301902.1

66. Sulfur diffusion
   Sulfur [extracellular space] <-> Sulfur [cytosol]
   Genes: none (spontaneous)

67. Thymidine transport in via proton symport
   H+ [extracellular space] + Thymidine [extracellular space] -> H+ [cytosol] + Thymidine [cytosol]
   Genes: WP_010304884.1

68. Thymine transport inout via proton symport
   H+ [extracellular space] + Thymine [extracellular space] <-> H+ [cytosol] + Thymine [cytosol]

69. L threonine reversible transport via proton symport
   H+ [extracellular space] + L-Threonine [extracellular space] <-> H+ [cytosol] + L-Threonine [cytosol]
   Genes: WP_010300470.1

70. L tryptophan reversible transport via proton symport
   H+ [extracellular space] + L-Tryptophan [extracellular space] <-> H+ [cytosol] + L-Tryptophan [cytosol]
   Genes: WP_010306998.1

71. Uracil transport in via proton symport
   H+ [extracellular space] + Uracil [extracellular space] -> H+ [cytosol] + Uracil [cytosol]
   Genes: WP_010301710.1

72. Urate permease
   H+ [extracellular space] + Urate [extracellular space] <-> H+ [cytosol] + Urate [cytosol]
   Genes: WP_010308826.1

73. L-valine transport via ABC system
   ATP [cytosol] + H2O [cytosol] + L-Valine [extracellular space] -> ADP [cytosol] + H+ [cytosol] + Phosphate [cytosol] + L-Valine [cytosol]
   Genes: WP_010308119.1 and WP_010308124.1 and WP_010308130.1 and WP_010308133.1 and WP_026022612.1

74. L valine reversible transport via proton symport
   H+ [extracellular space] + L-Valine [extracellular space] <-> H+ [cytosol] + L-Valine [cytosol]
   Genes: WP_010302203.1 or WP_010304389.1

75. Xanthine transport in via proton symport
   H+ [extracellular space] + Xanthine [extracellular space] -> H+ [cytosol] + Xanthine [cytosol]
   Genes: WP_010308826.1

76. Cobalt transport via ABC system
   ATP [cytosol] + H2O [cytosol] + Co2+ [extracellular space] -> ADP [cytosol] + Co2+ [cytosol] + H+ [cytosol] + Phosphate [cytosol]
   Genes: WP_010307887.1 and WP_010307891.1 and WP_010307895.1

77. Cobalt (Co+2) transport via diffusion (extracellular to cytoplasm)
   Co2+ [cytosol] <-> Co2+ [extracellular space]

78. D-ribose transport via ABC system, EC 3.6.3.17
   ATP [cytosol] + H2O [cytosol] + D-Ribose [extracellular space] -> ADP [cytosol] + H+ [cytosol] + Phosphate [cytosol] + D-Ribose [cytosol]
   Genes: WP_010306274.1 and WP_010306277.1 and WP_026022586.1 and WP_042231855.1

79. D ribose transport out via ABC system
   ATP [cytosol] + H2O [cytosol] + D-Ribose [cytosol] -> ADP [cytosol] + H+ [cytosol] + Phosphate [cytosol] + D-Ribose [extracellular space]
   Genes: WP_010306274.1 and WP_010306277.1 and WP_026022586.1 and WP_042231855.1

80. Zinc transport out via antiport
   Zinc [cytosol] + H+ [extracellular space] + Potassium [extracellular space] -> H+ [cytosol] + Potassium [cytosol] + Zinc [extracellular space]
   Genes: WP_010300234.1

81. Zinc transport via ABC system, EC 3.6.3.5
   ATP [cytosol] + H2O [cytosol] + Zinc [extracellular space] -> ADP [cytosol] + H+ [cytosol] + Phosphate [cytosol] + Zinc [cytosol]
   Genes: WP_010303923.1 or (WP_010303302.1 and WP_010303306.1)

Genes: WP_010304884.1, WP_010308119.1, WP_010308124.1, WP_010308130.1, WP_010308133.1, WP_026022612.1, WP_010308139.1, WP_010308443.1, WP_010300234.1, WP_010305756.1, WP_010305760.1, WP_010305765.1, WP_010305768.1, WP_010307887.1, WP_010307891.1, WP_010307895.1, WP_010300673.1, WP_010305238.1, WP_010304345.1, WP_010306146.1, WP_010303882.1, WP_010304775.1, WP_010307051.1, WP_010307053.1, WP_010307056.1, WP_010307059.1, WP_010303565.1, WP_010308291.1, WP_010304259.1, WP_010304947.1, WP_010304951.1, WP_010307411.1, WP_010307414.1, WP_010307418.1, WP_010306154.1, WP_010306155.1, WP_083844891.1, WP_010305109.1, WP_010303901.1, WP_010303908.1, WP_010306211.1, WP_010300403.1, WP_010302367.1, WP_010302368.1, WP_010304974.1, WP_010303799.1, WP_010303800.1, WP_010303802.1, WP_010303804.1, WP_010306318.1, WP_010306321.1, WP_010307299.1, WP_010307461.1, WP_010302203.1, WP_010304389.1, WP_010304411.1, WP_010304899.1, WP_010302671.1, WP_010302675.1, WP_010307760.1, WP_010306671.1, WP_010306675.1, WP_010306678.1, WP_010302008.1, WP_010308097.1, WP_010303923.1, WP_010303302.1, WP_010303306.1, WP_010302862.1, WP_010305147.1, WP_010305151.1, WP_010305153.1, WP_010300291.1, WP_010303266.1, WP_010303270.1, WP_010303274.1, WP_010303277.1, WP_010303290.1, WP_010306274.1, WP_010306277.1, WP_026022586.1, WP_042231855.1, WP_010301188.1, WP_010301894.1, WP_010301895.1, WP_010301898.1, WP_010301902.1, WP_010300470.1, WP_010306998.1, WP_010301710.1, WP_010308826.1